blankName (QuantitativeBiology/ai-hackathon-humangem): Butanoate metabolism
Organism: Homo sapiens
9 reactions and 18 genes.

1. 2-Hydroxyglutarate:(acceptor) 2-oxidoreductase (MAR00718), EC 1.1.99.2
   AKG + FADH2 -> 2-hydroxyglutarate + FAD  (cytosol)
   Genes: L2HGDH

2. MAR00719, EC 1.1.1.95
   AKG + H+ + NADH -> 2-hydroxyglutarate + NAD+  (cytosol)
   Genes: PHGDH

3. Acetoacetate:CoA ligase (AMP-forming) (MAR01436), EC 6.2.1.16
   acetoacetate + ATP + CoA -> acetoacetyl-CoA + AMP + PPi  (cytosol)
   Genes: AACS
   Evidence: PMID 4073493

4. acetyl-CoA:acetyl-CoA C-acetyltransferase (MAR01434), EC 2.3.1.9
   acetoacetyl-CoA + CoA <-> 2 acetyl-CoA  (cytosol)
   Genes: ACAT2
   Evidence: PMID 10064897, 10806397, 1121274, 11330060, 15733928, 1679347, 16927236, 17236799, 1735445, 1979337, 3194209, 6131897, 6378901, 7911016, 8241273

5. butanoyl-CoA:electron-transfer flavoprotein 2,3-oxidoreductase (MAR03163), EC 1.3.99.3
   butyryl-CoA + FAD -> crotonyl-CoA + FADH2  (mitochondria)
   Genes: ACADM or ACADS or ACAD8 or ACAD9 or ACADSB or ACAD11
   Evidence: PMID 13295225, 3597357

6. (3R)-3-hydroxybutanoyl-CoA hydro-lyase (MAR07709), EC 4.2.1.55
   (R)-3-hydroxybutanoyl-CoA <-> crotonyl-CoA + H2O  (mitochondria)
   Genes: ECHDC2

7. (R)-3-Hydroxybutanoate:NAD+ oxidoreductase (MAR04461), EC 1.1.1.30
   (R)-3-hydroxybutanoate + NAD+ <-> acetoacetate + H+ + NADH  (mitochondria)
   Genes: BDH1 or BDH2
   Evidence: PMID 1639787, 3355176, 3705199, 475768, 719045, 7686368, 8608144, 8679568

8. acetyl-CoA:acetoacetyl-CoA C-acetyltransferase (thioester-hydrolysing, carboxymethyl-forming) (MAR04604), EC 2.3.3.10
   acetoacetyl-CoA + acetyl-CoA + H2O -> CoA + H+ + HMG-CoA  (peroxisome)
   Genes: HMGCS1
   Evidence: PMID 11087424, 11108725, 1358203, 7893153

9. 2-hydroxybutyrate:NAD+ oxidoreductase (MAR05351), EC 1.1.1.27
   2-hydroxybutyrate + NAD+ <-> 2-oxobutyrate + H+ + NADH  (cytosol)
   Genes: LDHB or LDHC or LDHAL6A or LDHAL6B

Genes: L2HGDH, PHGDH, ACAT2, AACS, ACADM, ACADS, ACAD8, ACAD9, ACADSB, ACAD11, BDH1, BDH2, HMGCS1, LDHB, LDHC, LDHAL6A, LDHAL6B, ECHDC2